One subsystem of target_model_Cluster03_t1pks_t3pks_nrps (kaist-sbml/gem), a genome-scale metabolic model of an organism or community that the file does not name: 3 reactions and 7 genes.

- Penicillin + H2O ⇌ Penicilloic in the cytoplasm. Penicillin hydrolase, encoded by SVEN_RS01450 or SVEN_RS00395 or SVEN_RS26415 or SVEN_RS06310 or SVEN_RS14765.
- L-2-aminoadipate + Penicillin + H+ + CoA ⇌ acyl-CoA + H2O + Isopenicillin in the cytoplasm. Acyl-CoA:isopenicillin N N-acyltransferase, encoded by SVEN_RS00190.
- Ammonium + Hydrogen peroxide + (7R)-7-(5-Carboxy-5-oxopentanoyl)aminocephalosporinate ⇌ Cephalosporin + O2 + H2O in the cytoplasm. cephalosporin C:oxygen oxidoreductase (deaminating), encoded by SVEN_RS35350.

Genes: SVEN_RS01450, SVEN_RS00395, SVEN_RS26415, SVEN_RS06310, SVEN_RS14765, SVEN_RS00190, SVEN_RS35350

Subsystem: Penicillin and cephalosporin biosynthesis